# Cardiolipin Biosynthesis CL(i-12:0/17:0/a-17:0/19:0) (SMP0302740)

Organism: Mus musculus
Category: Metabolite Pathway / Metabolic

## Description
Cardiolipin (CL) is an important component of the inner mitochondrial membrane where it constitutes about 20% of the total lipid composition. It is essential for the optimal function of numerous enzymes that are involved in mitochondrial energy metabolism (Wikipedia). Cardiolipin biosynthesis occurs mainly in the mitochondria, but there also exists an alternative synthesis route for CDP-diacylglycerol that takes place in the endoplasmic reticulum. This second route may supplement this pathway. All membrane-localized enzymes are coloured dark green in the image. First, dihydroxyacetone phosphate (or glycerone phosphate) from glycolysis is used by the cytosolic enzyme glycerol-3-phosphate dehydrogenase [NAD(+)] to synthesize sn-glycerol 3-phosphate. Second, the mitochondrial outer membrane enzyme glycerol-3-phosphate acyltransferase esterifies an acyl-group to the sn-1 position of sn-glycerol 3-phosphate to form 1-acyl-sn-glycerol 3-phosphate (lysophosphatidic acid or LPA). Third, the enzyme 1-acyl-sn-glycerol-3-phosphate acyltransferase converts LPA into phosphatidic acid (PA or 1,2-diacyl-sn-glycerol 3-phosphate) by esterifying an acyl-group to the sn-2 position of the glycerol backbone. PA is then transferred to the inner mitochondrial membrane to continue cardiolipin synthesis. Fourth, magnesium-dependent phosphatidate cytidylyltransferase catalyzes the conversion of PA into CDP-diacylglycerol. Fifth, CDP-diacylglycerol--glycerol-3-phosphate 3-phosphatidyltransferase synthesizes phosphatidylglycerophosphate (PGP). Sixth, phosphatidylglycerophosphatase and protein-tyrosine phosphatase dephosphorylates PGP to form phosphatidylglycerol (PG). Last, cardiolipin synthase catalyzes the synthesis of cardiolipin by transferring a phosphatidyl group from a second CDP-diacylglycerol to PG. It requires a divalent metal cation cofactor.

## References
PMID 3027100, PMID 3755721, PMID 3015943, PMID 1721057, PMID 16682971, PMID 16141072